AGORA2 Bacillus wiedmannii BAG2X1 2: Glycerophospholipid metabolism (part 1 of 2)
Organism: Bacillus wiedmannii BAG2X1 2
189 reactions and 36 genes.

1. anteisoheptadecanoyl-UDP-glucosyltransferase (monoglucosyl) (AIHDUDPMG)
   1,2-Dianteisoheptadecanoyl-sn-glycerol + UDPglucose ⇌ H+ + Monoglucosyl-1,2 dianteisoheptadecanoylglycerol + UDP  (cytosol)
   Genes: Bacillus_wiedmannii_BAG2X1_2__.RAST.CDS.5417
   MetaNetX MNXR80529

2. anteisoheptadecanoyl-UDP-glucosyltransferase (diglucosyl) (AIHDUPDG)
   Monoglucosyl-1,2 dianteisoheptadecanoylglycerol + UDPglucose ⇌ Diglucosyl-1,2 dianteisoheptadecanoylglycerol + H+ + UDP  (cytosol)
   Genes: Bacillus_wiedmannii_BAG2X1_2__.RAST.CDS.5417
   MetaNetX MNXR80520

3. 14-methyl-hexa-decanoyl-ACP[acyl-carrier-protein] transferase (AIHPDCOATA), EC 2.3.1.180
   14-methyl-hexa-decanoyl-ACP + CoA ⇌ acyl carrier protein + fa12coa,Anteiso-C17:0 CoA Anteisoheptadecanoyl-CoA  (cytosol)
   Genes: Bacillus_wiedmannii_BAG2X1_2__.RAST.CDS.1751
   MetaNetX MNXR53361

4. 2-methylbutanoyl-CoA[acyl-carrier-protein] transferase (2MBCOATA), EC 2.3.1.180
   2-methylbutanoyl-CoA(4-) + acyl carrier protein ⇌ 2-methylbutanoyl-ACP,2-methylbutyryl-ACP + CoA  (cytosol)
   Genes: Bacillus_wiedmannii_BAG2X1_2__.RAST.CDS.1751
   MetaNetX MNXR53357

5. 12-methyl-tetra-decanoyl-ACP[acyl-carrier-protein] transferase (AIPDCOATA), EC 2.3.1.180
   12-methyl-tetra-decanoyl-ACP + CoA ⇌ acyl carrier protein + fa4coa,Anteiso-C15:0 CoA Anteisopentadecanoyl-CoA  (cytosol)
   Genes: Bacillus_wiedmannii_BAG2X1_2__.RAST.CDS.1751
   MetaNetX MNXR53360

6. 2-methylpropionyl-CoA[acyl-carrier-protein] transferase (IBCOATA), EC 2.3.1.180
   acyl carrier protein + isobutyryl-CoA(4-) ⇌ 2-methylpropionyl-ACP,isobutyryl-ACP + CoA  (cytosol)
   Genes: Bacillus_wiedmannii_BAG2X1_2__.RAST.CDS.1751
   MetaNetX MNXR53359

7. 14-methyl-pentadecanoyl-ACP[acyl-carrier-protein] transferase (IHDCOATA), EC 2.3.1.180
   14-methyl-pentadecanoyl-ACP + CoA ⇌ acyl carrier protein + fa6coa,Iso-C16:0 CoA Isohexadecanoyl-CoA  (cytosol)
   Genes: Bacillus_wiedmannii_BAG2X1_2__.RAST.CDS.1751
   MetaNetX MNXR53365

8. 15-methyl-hexa-decanoyl-ACP[acyl-carrier-protein] transferase (IHPDCOATA), EC 2.3.1.180
   15-methyl-hexa-decanoyl-ACP + CoA ⇌ acyl carrier protein + fa11coa, Iso-C17:0 CoA Isoheptadecanoyl-CoA  (cytosol)
   Genes: Bacillus_wiedmannii_BAG2X1_2__.RAST.CDS.1751
   MetaNetX MNXR53363

9. 13-methyl-tetra-decanoyl-ACP[acyl-carrier-protein] transferase (IPDCOATA), EC 2.3.1.180
   13-methyl-tetra-decanoyl-ACP + CoA ⇌ acyl carrier protein + fa3coa,Iso-C15:0 CoA Isopentadecanoyl-CoA  (cytosol)
   Genes: Bacillus_wiedmannii_BAG2X1_2__.RAST.CDS.1751
   MetaNetX MNXR53362

10. 12-methyl-tridecanoyl-ACP[acyl-carrier-protein] transferase (ITDCOATA), EC 2.3.1.180
   12-methyl-tridecanoyl-ACP + CoA ⇌ acyl carrier protein + fa1coa,Iso-C14:0 CoA Isotetradecanoyl-CoA  (cytosol)
   Genes: Bacillus_wiedmannii_BAG2X1_2__.RAST.CDS.1751
   MetaNetX MNXR53364

11. 3-methylbutanoyl-CoA[acyl-carrier-protein] transferase (IVCOATA), EC 2.3.1.180
   acyl carrier protein + Isovaleryl-CoA ⇌ 3-methylbutanoyl-ACP,isovaleryl-ACP + CoA  (cytosol)
   Genes: Bacillus_wiedmannii_BAG2X1_2__.RAST.CDS.1751
   MetaNetX MNXR53358

12. hexadecanoyl-ACP[acyl-carrier-protein] transferase (PMTCOATA), EC 2.3.1.180
   CoA + Palmitoyl-ACP (n-C16:0ACP) ⇌ acyl carrier protein + Palmitoyl-CoA (n-C16:0CoA)  (cytosol)
   Genes: Bacillus_wiedmannii_BAG2X1_2__.RAST.CDS.1751
   MetaNetX MNXR78083

13. stearyl-ACP[acyl-carrier-protein] transferase (STCOATA), EC 2.3.1.180
   CoA + Octadecanoyl-ACP (n-C18:0ACP) ⇌ acyl carrier protein + Stearoyl-CoA (n-C18:0CoA)  (cytosol)
   Genes: Bacillus_wiedmannii_BAG2X1_2__.RAST.CDS.1751
   MetaNetX MNXR53368

14. tetradecanoyl-ACP[acyl-carrier-protein] transferase (TDCOATA), EC 2.3.1.180
   CoA + Myristoyl-ACP (n-C14:0ACP) ⇌ acyl carrier protein + Tetradecanoyl-CoA (n-C14:0CoA)  (cytosol)
   Genes: Bacillus_wiedmannii_BAG2X1_2__.RAST.CDS.1751
   MetaNetX MNXR53366

15. myristoyl-1-acylglycerol-3-phosphate O-acyltransferase (ACOAAGPAT140), EC 2.3.1.51
   1-tetradecanoyl-sn-glycerol 3-phosphate + Tetradecanoyl-CoA (n-C14:0CoA) → CoA + 1,2-ditetradecanoyl-sn-glycerol 3-phosphate  (cytosol)
   Genes: Bacillus_wiedmannii_BAG2X1_2__.RAST.CDS.3644 or Bacillus_wiedmannii_BAG2X1_2__.RAST.CDS.5657
   MetaNetX MNXR94333

16. CDP-diacylglycerol synthetase (n-C14:0) (DASYN140), EC 2.7.7.41
   CTP + H+ + 1,2-ditetradecanoyl-sn-glycerol 3-phosphate → CDP-1,2-ditetradecanoylglycerol + Diphosphate  (cytosol)
   Genes: Bacillus_wiedmannii_BAG2X1_2__.RAST.CDS.1781
   MetaNetX MNXR82152

17. Phosphatidylglycerol synthase (n-C14:0) (PGSA140), EC 2.7.8.5
   CDP-1,2-ditetradecanoylglycerol + Glycerol 3-phosphate → CMP + H+ + Phosphatidylglycerophosphate (ditetradecanoyl, n-C14:0)  (cytosol)
   Genes: Bacillus_wiedmannii_BAG2X1_2__.RAST.CDS.1837
   MetaNetX MNXR69693

18. phosphatidylglycerol phosphate phosphatase (n-C14:0) (PGPP140), EC 3.1.3.27
   H2O + Phosphatidylglycerophosphate (ditetradecanoyl, n-C14:0) → Phosphatidylglycerol (ditetradecanoyl, n-C14:0) + phosphate  (cytosol)
   Genes: Bacillus_wiedmannii_BAG2X1_2__.RAST.CDS.3581 or Bacillus_wiedmannii_BAG2X1_2__.RAST.CDS.809 or Bacillus_wiedmannii_BAG2X1_2__.RAST.CDS.4632
   MetaNetX MNXR94243

19. myristoyl-cardiolipin synthase (CLPNS140), EC 2.7.8.-
   2 Phosphatidylglycerol (ditetradecanoyl, n-C14:0) ⇌ cardiolipin (tetratetradecanoyl, n-C14:0) + Glycerol  (cytosol)
   Genes: Bacillus_wiedmannii_BAG2X1_2__.RAST.CDS.3864 or Bacillus_wiedmannii_BAG2X1_2__.RAST.CDS.4179 or Bacillus_wiedmannii_BAG2X1_2__.RAST.CDS.5302 or Bacillus_wiedmannii_BAG2X1_2__.RAST.CDS.221 or Bacillus_wiedmannii_BAG2X1_2__.RAST.CDS.4717
   MetaNetX MNXR94338

20. palmitoyl-cardiolipin synthase (CLPNS160), EC 2.7.8.-
   2 Phosphatidylglycerol (dihexadecanoyl, n-C16:0) ⇌ cardiolipin (tetrahexadecanoyl, n-C16:0) + Glycerol  (cytosol)
   Genes: Bacillus_wiedmannii_BAG2X1_2__.RAST.CDS.221 or Bacillus_wiedmannii_BAG2X1_2__.RAST.CDS.5302 or Bacillus_wiedmannii_BAG2X1_2__.RAST.CDS.4717 or Bacillus_wiedmannii_BAG2X1_2__.RAST.CDS.3864 or Bacillus_wiedmannii_BAG2X1_2__.RAST.CDS.4179
   MetaNetX MNXR80553

21. stearoyl-cardiolipin synthase (CLPNS180), EC 2.7.8.-
   2 Phosphatidylglycerol (dioctadecanoyl, n-C18:0) ⇌ cardiolipin (tetraoctadecanoyl, n-C18:0) + Glycerol  (cytosol)
   Genes: Bacillus_wiedmannii_BAG2X1_2__.RAST.CDS.3864 or Bacillus_wiedmannii_BAG2X1_2__.RAST.CDS.4179 or Bacillus_wiedmannii_BAG2X1_2__.RAST.CDS.5302 or Bacillus_wiedmannii_BAG2X1_2__.RAST.CDS.221 or Bacillus_wiedmannii_BAG2X1_2__.RAST.CDS.4717
   MetaNetX MNXR80555

22. anteisopentadecanoyl-cardiolipin synthase (CLPNSAI15), EC 2.7.8.-
   2 Phosphatidylglycerol (12-methyl-tetradecanoyl, anteiso-C15) ⇌ cardiolipin (12-methyl-tetradecanoyl, anteiso-C15) + Glycerol  (cytosol)
   Genes: Bacillus_wiedmannii_BAG2X1_2__.RAST.CDS.221 or Bacillus_wiedmannii_BAG2X1_2__.RAST.CDS.5302 or Bacillus_wiedmannii_BAG2X1_2__.RAST.CDS.4717 or Bacillus_wiedmannii_BAG2X1_2__.RAST.CDS.3864 or Bacillus_wiedmannii_BAG2X1_2__.RAST.CDS.4179
   MetaNetX MNXR80560

23. anteisoheptadecanoyl-cardiolipin synthase (CLPNSAI17), EC 2.7.8.-
   2 Phosphatidylglycerol (14-methyl-hexadecanoyl, anteiso-C17) ⇌ cardiolipin (14-methyl-hexadecanoyl, anteiso-C17) + Glycerol  (cytosol)
   Genes: Bacillus_wiedmannii_BAG2X1_2__.RAST.CDS.4179 or Bacillus_wiedmannii_BAG2X1_2__.RAST.CDS.3864 or Bacillus_wiedmannii_BAG2X1_2__.RAST.CDS.4717 or Bacillus_wiedmannii_BAG2X1_2__.RAST.CDS.5302 or Bacillus_wiedmannii_BAG2X1_2__.RAST.CDS.221
   MetaNetX MNXR80557

24. isotetradecanoyl-cardiolipin synthase (CLPNSI14), EC 2.7.8.-
   2 Phosphatidylglycerol (12-methyltridecanoyl, iso-C14) ⇌ cardiolipin (12-methyl-tridecanoyl, iso-C14) + Glycerol  (cytosol)
   Genes: Bacillus_wiedmannii_BAG2X1_2__.RAST.CDS.3864 or Bacillus_wiedmannii_BAG2X1_2__.RAST.CDS.4179 or Bacillus_wiedmannii_BAG2X1_2__.RAST.CDS.5302 or Bacillus_wiedmannii_BAG2X1_2__.RAST.CDS.221 or Bacillus_wiedmannii_BAG2X1_2__.RAST.CDS.4717
   MetaNetX MNXR80558

25. isopentadecanoyl-cardiolipin synthase (CLPNSI15), EC 2.7.8.-
   2 Phosphatidylglycerol (13-methyltetradecanoyl, iso-C15) ⇌ cardiolipin (13-methyl-tetradecanoyl, iso-C15) + Glycerol  (cytosol)
   Genes: Bacillus_wiedmannii_BAG2X1_2__.RAST.CDS.3864 or Bacillus_wiedmannii_BAG2X1_2__.RAST.CDS.4179 or Bacillus_wiedmannii_BAG2X1_2__.RAST.CDS.5302 or Bacillus_wiedmannii_BAG2X1_2__.RAST.CDS.221 or Bacillus_wiedmannii_BAG2X1_2__.RAST.CDS.4717
   MetaNetX MNXR80559

26. isohexadecanoyl-cardiolipin synthase (CLPNSI16), EC 2.7.8.-
   2 Phosphatidylglycerol (14-methylpentadecanoyl, iso-C16) ⇌ cardiolipin (14-methyl-pentadecanoyl, iso-C16) + Glycerol  (cytosol)
   Genes: Bacillus_wiedmannii_BAG2X1_2__.RAST.CDS.221 or Bacillus_wiedmannii_BAG2X1_2__.RAST.CDS.5302 or Bacillus_wiedmannii_BAG2X1_2__.RAST.CDS.4717 or Bacillus_wiedmannii_BAG2X1_2__.RAST.CDS.3864 or Bacillus_wiedmannii_BAG2X1_2__.RAST.CDS.4179
   MetaNetX MNXR80561

27. isoheptadecanoyl-cardiolipin synthase (CLPNSI17), EC 2.7.8.-
   2 Phosphatidylglycerol (15-methyl-hexadecanoyl, iso-C17) ⇌ cardiolipin (15-methyl-hexadecanoyl, iso-C17) + Glycerol  (cytosol)
   Genes: Bacillus_wiedmannii_BAG2X1_2__.RAST.CDS.3864 or Bacillus_wiedmannii_BAG2X1_2__.RAST.CDS.4179 or Bacillus_wiedmannii_BAG2X1_2__.RAST.CDS.221 or Bacillus_wiedmannii_BAG2X1_2__.RAST.CDS.5302 or Bacillus_wiedmannii_BAG2X1_2__.RAST.CDS.4717
   MetaNetX MNXR80556

28. Glycerol Kinase (GLYK), EC 2.7.1.30
   ATP + Glycerol → ADP + Glycerol 3-phosphate + H+  (cytosol)
   Genes: Bacillus_wiedmannii_BAG2X1_2__.RAST.CDS.4881
   Rhea 21647; KEGG R00847; MetaNetX MNXR100348

29. glycerol-3-phosphate acyltransferase (C12:0) (G3PAT120), EC 2.3.1.15
   Dodecanoyl-ACP (n-C12:0ACP) + Glycerol 3-phosphate → 1-acyl-sn-glycerol 3-phosphate(2-) + acyl carrier protein  (cytosol)
   Genes: (Bacillus_wiedmannii_BAG2X1_2__.RAST.CDS.4076 or Bacillus_wiedmannii_BAG2X1_2__.RAST.CDS.2089) and Bacillus_wiedmannii_BAG2X1_2__.RAST.CDS.1750
   MetaNetX MNXR55513

30. 1-tetradecanoyl-sn-glycerol 3-phosphate O-acyltransferase (n-C12:0) (AGPAT120), EC 2.3.1.51
   1-acyl-sn-glycerol 3-phosphate(2-) + Dodecanoyl-ACP (n-C12:0ACP) → acyl carrier protein + 1,2-didodecanoyl-sn-glycerol 3-phosphate  (cytosol)
   Genes: Bacillus_wiedmannii_BAG2X1_2__.RAST.CDS.3644 or Bacillus_wiedmannii_BAG2X1_2__.RAST.CDS.5657
   MetaNetX MNXR68311

31. CDP-diacylglycerol synthetase (n-C12:0) (DASYN120), EC 2.7.7.41
   CTP + H+ + 1,2-didodecanoyl-sn-glycerol 3-phosphate → CDP-1,2-didodecanoylglycerol + Diphosphate  (cytosol)
   Genes: Bacillus_wiedmannii_BAG2X1_2__.RAST.CDS.1781
   MetaNetX MNXR68647

32. Phosphatidylglycerol synthase (n-C12:0) (PGSA120), EC 2.7.8.5
   CDP-1,2-didodecanoylglycerol + Glycerol 3-phosphate → CMP + H+ + Phosphatidylglycerophosphate (didodecanoyl, n-C12:0)  (cytosol)
   Genes: Bacillus_wiedmannii_BAG2X1_2__.RAST.CDS.1837
   MetaNetX MNXR69692

33. phosphatidylglycerol phosphate phosphatase (n-C14:0) (PGPP120), EC 3.1.3.27
   H2O + Phosphatidylglycerophosphate (didodecanoyl, n-C12:0) → Phosphatidylglycerol (didodecanoyl, n-C12:0) + phosphate  (cytosol)
   Genes: Bacillus_wiedmannii_BAG2X1_2__.RAST.CDS.4632 or Bacillus_wiedmannii_BAG2X1_2__.RAST.CDS.809 or Bacillus_wiedmannii_BAG2X1_2__.RAST.CDS.3581
   MetaNetX MNXR69680

34. Phosphatidylserine syntase (n-C12:0) (PSSA120), EC 2.7.8.8
   CDP-1,2-didodecanoylglycerol + L-serine → CMP + H+ + phosphatidylserine (didodecanoyl, n-C12:0)  (cytosol)
   Genes: Bacillus_wiedmannii_BAG2X1_2__.RAST.CDS.4966 or Bacillus_wiedmannii_BAG2X1_2__.RAST.CDS.4505
   MetaNetX MNXR69812

35. Phosphatidylserine decarboxylase (n-C12:0) (PSD120), EC 4.1.1.65
   H+ + phosphatidylserine (didodecanoyl, n-C12:0) → CO2 + phosphatidylethanolamine (didodecanoyl, n-C12:0)  (cytosol)
   Genes: Bacillus_wiedmannii_BAG2X1_2__.RAST.CDS.1247
   MetaNetX MNXR84034

36. Lysophospholipase L1 (2-acylglycerophosphotidate, n-C12:0) (LPLIPAL1A120), EC 3.1.1.5
   1-acyl-sn-glycerol 3-phosphate(2-) + H2O → laurate + Glycerol 3-phosphate + H+  (cytosol)
   Genes: Bacillus_wiedmannii_BAG2X1_2__.RAST.CDS.4116 or Bacillus_wiedmannii_BAG2X1_2__.RAST.CDS.811
   MetaNetX MNXR3269

37. glycerol-3-phosphate acyltransferase (C14:0) (G3PAT140), EC 2.3.1.15
   Glycerol 3-phosphate + Myristoyl-ACP (n-C14:0ACP) → 1-tetradecanoyl-sn-glycerol 3-phosphate + acyl carrier protein  (cytosol)
   Genes: (Bacillus_wiedmannii_BAG2X1_2__.RAST.CDS.2089 or Bacillus_wiedmannii_BAG2X1_2__.RAST.CDS.4076) and Bacillus_wiedmannii_BAG2X1_2__.RAST.CDS.1750
   MetaNetX MNXR69065

38. 1-tetradecanoyl-sn-glycerol 3-phosphate O-acyltransferase (n-C14:0) (AGPAT140), EC 2.3.1.51
   1-tetradecanoyl-sn-glycerol 3-phosphate + Myristoyl-ACP (n-C14:0ACP) → acyl carrier protein + 1,2-ditetradecanoyl-sn-glycerol 3-phosphate  (cytosol)
   Genes: Bacillus_wiedmannii_BAG2X1_2__.RAST.CDS.3644 or Bacillus_wiedmannii_BAG2X1_2__.RAST.CDS.5657
   MetaNetX MNXR81582

39. Lysophospholipase L1 (2-acylglycerophosphotidate, n-C14:0) (LPLIPAL1A140), EC 3.1.1.5
   1-tetradecanoyl-sn-glycerol 3-phosphate + H2O → Glycerol 3-phosphate + H+ + tetradecanoate (n-C14:0)  (cytosol)
   Genes: Bacillus_wiedmannii_BAG2X1_2__.RAST.CDS.811 or Bacillus_wiedmannii_BAG2X1_2__.RAST.CDS.4116
   MetaNetX MNXR3270

40. glycerol-3-phosphate acyltransferase (C14:1) (G3PAT141), EC 2.3.1.15
   Glycerol 3-phosphate + cis-tetradec-7-enoyl-[acyl-carrier protein] (n-C14:1) → 1-tetradec-7-enoyl-sn-glycerol 3-phosphate + acyl carrier protein  (cytosol)
   Genes: (Bacillus_wiedmannii_BAG2X1_2__.RAST.CDS.4076 or Bacillus_wiedmannii_BAG2X1_2__.RAST.CDS.2089) and Bacillus_wiedmannii_BAG2X1_2__.RAST.CDS.1750
   MetaNetX MNXR69066

41. 1-tetradec-7-enoyl-sn-glycerol 3-phosphate O-acyltransferase (n-C14:1) (AGPAT141), EC 2.3.1.51
   1-tetradec-7-enoyl-sn-glycerol 3-phosphate + cis-tetradec-7-enoyl-[acyl-carrier protein] (n-C14:1) → acyl carrier protein + 1,2-ditetradec-7-enoyl-sn-glycerol 3-phosphate  (cytosol)
   Genes: Bacillus_wiedmannii_BAG2X1_2__.RAST.CDS.5657 or Bacillus_wiedmannii_BAG2X1_2__.RAST.CDS.3644
   MetaNetX MNXR68313

42. CDP-diacylglycerol synthetase (n-C14:1) (DASYN141), EC 2.7.7.41
   CTP + H+ + 1,2-ditetradec-7-enoyl-sn-glycerol 3-phosphate → CDP-1,2-ditetradec-7-enoylglycerol + Diphosphate  (cytosol)
   Genes: Bacillus_wiedmannii_BAG2X1_2__.RAST.CDS.1781
   MetaNetX MNXR68649

43. Phosphatidylglycerol synthase (n-C14:1) (PGSA141), EC 2.7.8.5
   CDP-1,2-ditetradec-7-enoylglycerol + Glycerol 3-phosphate → CMP + H+ + Phosphatidylglycerophosphate (ditetradec-7-enoyl, n-C14:1)  (cytosol)
   Genes: Bacillus_wiedmannii_BAG2X1_2__.RAST.CDS.1837
   MetaNetX MNXR69694

44. phosphatidylglycerol phosphate phosphatase (n-C14:1) (PGPP141), EC 3.1.3.27
   H2O + Phosphatidylglycerophosphate (ditetradec-7-enoyl, n-C14:1) → Phosphatidylglycerol (ditetradec-7-enoyl, n-C14:1) + phosphate  (cytosol)
   Genes: Bacillus_wiedmannii_BAG2X1_2__.RAST.CDS.3581 or Bacillus_wiedmannii_BAG2X1_2__.RAST.CDS.809 or Bacillus_wiedmannii_BAG2X1_2__.RAST.CDS.4632
   MetaNetX MNXR94244

45. Phosphatidylserine syntase (n-C14:1) (PSSA141), EC 2.7.8.8
   CDP-1,2-ditetradec-7-enoylglycerol + L-serine → CMP + H+ + phosphatidylserine (ditetradec-7-enoyl, n-C14:1)  (cytosol)
   Genes: Bacillus_wiedmannii_BAG2X1_2__.RAST.CDS.4505 or Bacillus_wiedmannii_BAG2X1_2__.RAST.CDS.4966
   MetaNetX MNXR69814

46. Phosphatidylserine decarboxylase (n-C14:1) (PSD141), EC 4.1.1.65
   H+ + phosphatidylserine (ditetradec-7-enoyl, n-C14:1) → CO2 + phosphatidylethanolamine (ditetradec-7-enoyl, n-C14:1)  (cytosol)
   Genes: Bacillus_wiedmannii_BAG2X1_2__.RAST.CDS.1247
   MetaNetX MNXR94266

47. Lysophospholipase L1 (2-acylglycerophosphotidate, n-C14:1) (LPLIPAL1A141), EC 3.1.1.5
   1-tetradec-7-enoyl-sn-glycerol 3-phosphate + H2O → Glycerol 3-phosphate + H+ + tetradecenoate (n-C14:1)  (cytosol)
   Genes: Bacillus_wiedmannii_BAG2X1_2__.RAST.CDS.811 or Bacillus_wiedmannii_BAG2X1_2__.RAST.CDS.4116
   MetaNetX MNXR69333

48. glycerol-3-phosphate acyltransferase (C16:0) (G3PAT160), EC 2.3.1.15
   Glycerol 3-phosphate + Palmitoyl-ACP (n-C16:0ACP) → 1-hexadecanoyl-sn-glycerol 3-phosphate + acyl carrier protein  (cytosol)
   Genes: Bacillus_wiedmannii_BAG2X1_2__.RAST.CDS.1750 and (Bacillus_wiedmannii_BAG2X1_2__.RAST.CDS.4076 or Bacillus_wiedmannii_BAG2X1_2__.RAST.CDS.2089)
   MetaNetX MNXR69067

49. palmitoyl-1-acylglycerol-3-phosphate O-acyltransferase (ACOAAGPAT160), EC 2.3.1.51
   1-hexadecanoyl-sn-glycerol 3-phosphate + Palmitoyl-CoA (n-C16:0CoA) → CoA + 1,2-dihexadecanoyl-sn-glycerol 3-phosphate  (cytosol)
   Genes: Bacillus_wiedmannii_BAG2X1_2__.RAST.CDS.3644 or Bacillus_wiedmannii_BAG2X1_2__.RAST.CDS.5657
   MetaNetX MNXR94332

50. CDP-diacylglycerol synthetase (n-C16:0) (DASYN160), EC 2.7.7.41
   CTP + H+ + 1,2-dihexadecanoyl-sn-glycerol 3-phosphate → CDP-1,2-dihexadecanoylglycerol + Diphosphate  (cytosol)
   Genes: Bacillus_wiedmannii_BAG2X1_2__.RAST.CDS.1781
   MetaNetX MNXR82153

51. Phosphatidylglycerol synthase (n-C16:0) (PGSA160), EC 2.7.8.5
   CDP-1,2-dihexadecanoylglycerol + Glycerol 3-phosphate → CMP + H+ + Phosphatidylglycerophosphate (dihexadecanoyl, n-C16:0)  (cytosol)
   Genes: Bacillus_wiedmannii_BAG2X1_2__.RAST.CDS.1837
   MetaNetX MNXR69695

52. phosphatidylglycerol phosphate phosphatase (n-C16:0) (PGPP160), EC 3.1.3.27
   H2O + Phosphatidylglycerophosphate (dihexadecanoyl, n-C16:0) → Phosphatidylglycerol (dihexadecanoyl, n-C16:0) + phosphate  (cytosol)
   Genes: Bacillus_wiedmannii_BAG2X1_2__.RAST.CDS.3581 or Bacillus_wiedmannii_BAG2X1_2__.RAST.CDS.809 or Bacillus_wiedmannii_BAG2X1_2__.RAST.CDS.4632
   MetaNetX MNXR69683

53. Phosphatidylserine syntase (n-C16:0) (PSSA160), EC 2.7.8.8
   CDP-1,2-dihexadecanoylglycerol + L-serine → CMP + H+ + phosphatidylserine (dihexadecanoyl, n-C16:0)  (cytosol)
   Genes: Bacillus_wiedmannii_BAG2X1_2__.RAST.CDS.4966 or Bacillus_wiedmannii_BAG2X1_2__.RAST.CDS.4505
   MetaNetX MNXR69815

54. Phosphatidylserine decarboxylase (n-C16:0) (PSD160), EC 4.1.1.65
   H+ + phosphatidylserine (dihexadecanoyl, n-C16:0) → CO2 + phosphatidylethanolamine (dihexadecanoyl, n-C16:0)  (cytosol)
   Genes: Bacillus_wiedmannii_BAG2X1_2__.RAST.CDS.1247
   MetaNetX MNXR69804

55. 1-hexadecanoyl-sn-glycerol 3-phosphate O-acyltransferase (n-C16:0) (AGPAT160), EC 2.3.1.51
   1-hexadecanoyl-sn-glycerol 3-phosphate + Palmitoyl-ACP (n-C16:0ACP) → acyl carrier protein + 1,2-dihexadecanoyl-sn-glycerol 3-phosphate  (cytosol)
   Genes: Bacillus_wiedmannii_BAG2X1_2__.RAST.CDS.5657 or Bacillus_wiedmannii_BAG2X1_2__.RAST.CDS.3644
   MetaNetX MNXR81583

56. Lysophospholipase L1 (2-acylglycerophosphotidate, n-C16:0) (LPLIPAL1A160), EC 3.1.1.5
   1-hexadecanoyl-sn-glycerol 3-phosphate + H2O → Glycerol 3-phosphate + H+ + Hexadecanoate (n-C16:0)  (cytosol)
   Genes: Bacillus_wiedmannii_BAG2X1_2__.RAST.CDS.811 or Bacillus_wiedmannii_BAG2X1_2__.RAST.CDS.4116
   MetaNetX MNXR69334

57. glycerol-3-phosphate acyltransferase (C16:1) (G3PAT161), EC 2.3.1.15
   Glycerol 3-phosphate + cis-hexadec-9-enoyl-[acyl-carrier protein] (n-C16:1) → 1-hexadec-9-enoyl-sn-glycerol 3-phosphate + acyl carrier protein  (cytosol)
   Genes: Bacillus_wiedmannii_BAG2X1_2__.RAST.CDS.1750 and (Bacillus_wiedmannii_BAG2X1_2__.RAST.CDS.4076 or Bacillus_wiedmannii_BAG2X1_2__.RAST.CDS.2089)
   MetaNetX MNXR82925

58. 1-hexadec-7-enoyl-sn-glycerol 3-phosphate O-acyltransferase (n-C16:1) (AGPAT161), EC 2.3.1.51
   1-hexadec-9-enoyl-sn-glycerol 3-phosphate + cis-hexadec-9-enoyl-[acyl-carrier protein] (n-C16:1) → acyl carrier protein + 1,2-dihexadec-9-enoyl-sn-glycerol 3-phosphate  (cytosol)
   Genes: Bacillus_wiedmannii_BAG2X1_2__.RAST.CDS.5657 or Bacillus_wiedmannii_BAG2X1_2__.RAST.CDS.3644
   MetaNetX MNXR81585

59. CDP-diacylglycerol synthetase (n-C16:1) (DASYN161), EC 2.7.7.41
   CTP + H+ + 1,2-dihexadec-9-enoyl-sn-glycerol 3-phosphate → CDP-1,2-dihexadec-9-enoylglycerol + Diphosphate  (cytosol)
   Genes: Bacillus_wiedmannii_BAG2X1_2__.RAST.CDS.1781
   MetaNetX MNXR68652

60. Phosphatidylglycerol synthase (n-C16:1) (PGSA161), EC 2.7.8.5
   CDP-1,2-dihexadec-9-enoylglycerol + Glycerol 3-phosphate → CMP + H+ + Phosphatidylglycerophosphate (dihexadec-9-enoyl, n-C16:1)  (cytosol)
   Genes: Bacillus_wiedmannii_BAG2X1_2__.RAST.CDS.1837
   MetaNetX MNXR69697

61. phosphatidylglycerol phosphate phosphatase (n-C16:1) (PGPP161), EC 3.1.3.27
   H2O + Phosphatidylglycerophosphate (dihexadec-9-enoyl, n-C16:1) → Phosphatidylglycerol (dihexadec-9-enoyl, n-C16:1) + phosphate  (cytosol)
   Genes: Bacillus_wiedmannii_BAG2X1_2__.RAST.CDS.809 or Bacillus_wiedmannii_BAG2X1_2__.RAST.CDS.4632 or Bacillus_wiedmannii_BAG2X1_2__.RAST.CDS.3581
   MetaNetX MNXR69685

62. Phosphatidylserine syntase (n-C16:1) (PSSA161), EC 2.7.8.8
   CDP-1,2-dihexadec-9-enoylglycerol + L-serine → CMP + H+ + phosphatidylserine (dihexadec-9-enoyl, n-C16:1)  (cytosol)
   Genes: Bacillus_wiedmannii_BAG2X1_2__.RAST.CDS.4966 or Bacillus_wiedmannii_BAG2X1_2__.RAST.CDS.4505
   MetaNetX MNXR69816

63. Phosphatidylserine decarboxylase (n-C16:1) (PSD161), EC 4.1.1.65
   H+ + phosphatidylserine (dihexadec-9-enoyl, n-C16:1) → CO2 + phosphatidylethanolamine (dihexadec-9enoyl, n-C16:1)  (cytosol)
   Genes: Bacillus_wiedmannii_BAG2X1_2__.RAST.CDS.1247
   MetaNetX MNXR84036

64. Lysophospholipase L1 (2-acylglycerophosphotidate, n-C16:1) (LPLIPAL1A161), EC 3.1.1.5
   1-hexadec-9-enoyl-sn-glycerol 3-phosphate + H2O → Glycerol 3-phosphate + H+ + Hexadecenoate (n-C16:1)  (cytosol)
   Genes: Bacillus_wiedmannii_BAG2X1_2__.RAST.CDS.811 or Bacillus_wiedmannii_BAG2X1_2__.RAST.CDS.4116
   MetaNetX MNXR80380

65. glycerol-3-phosphate acyltransferase (C18:0) (G3PAT180), EC 2.3.1.15
   Glycerol 3-phosphate + Octadecanoyl-ACP (n-C18:0ACP) → 1-octadecanoyl-sn-glycerol 3-phosphate + acyl carrier protein  (cytosol)
   Genes: Bacillus_wiedmannii_BAG2X1_2__.RAST.CDS.1750 and (Bacillus_wiedmannii_BAG2X1_2__.RAST.CDS.4076 or Bacillus_wiedmannii_BAG2X1_2__.RAST.CDS.2089)
   MetaNetX MNXR82926

66. stearoyl-1-acylglycerol-3-phosphate O-acyltransferase (ACOAAGPAT180), EC 2.3.1.51
   1-octadecanoyl-sn-glycerol 3-phosphate + Stearoyl-CoA (n-C18:0CoA) → CoA + 1,2-dioctadecanoyl-sn-glycerol 3-phosphate  (cytosol)
   Genes: Bacillus_wiedmannii_BAG2X1_2__.RAST.CDS.3644 or Bacillus_wiedmannii_BAG2X1_2__.RAST.CDS.5657
   MetaNetX MNXR94334

67. CDP-diacylglycerol synthetase (n-C18:0) (DASYN180), EC 2.7.7.41
   CTP + H+ + 1,2-dioctadecanoyl-sn-glycerol 3-phosphate → CDP-1,2-dioctadecanoylglycerol + Diphosphate  (cytosol)
   Genes: Bacillus_wiedmannii_BAG2X1_2__.RAST.CDS.1781
   MetaNetX MNXR82154

68. Phosphatidylglycerol synthase (n-C18:0) (PGSA180), EC 2.7.8.5
   CDP-1,2-dioctadecanoylglycerol + Glycerol 3-phosphate → CMP + H+ + Phosphatidylglycerophosphate (dioctadecanoyl, n-C18:0)  (cytosol)
   Genes: Bacillus_wiedmannii_BAG2X1_2__.RAST.CDS.1837
   MetaNetX MNXR69698

69. phosphatidylglycerol phosphate phosphatase (n-C18:0) (PGPP180), EC 3.1.3.27
   H2O + Phosphatidylglycerophosphate (dioctadecanoyl, n-C18:0) → Phosphatidylglycerol (dioctadecanoyl, n-C18:0) + phosphate  (cytosol)
   Genes: Bacillus_wiedmannii_BAG2X1_2__.RAST.CDS.809 or Bacillus_wiedmannii_BAG2X1_2__.RAST.CDS.4632 or Bacillus_wiedmannii_BAG2X1_2__.RAST.CDS.3581
   MetaNetX MNXR69686

70. Phosphatidylserine syntase (n-C18:0) (PSSA180), EC 2.7.8.8
   CDP-1,2-dioctadecanoylglycerol + L-serine → CMP + H+ + phosphatidylserine (dioctadecanoyl, n-C18:0)  (cytosol)
   Genes: Bacillus_wiedmannii_BAG2X1_2__.RAST.CDS.4966 or Bacillus_wiedmannii_BAG2X1_2__.RAST.CDS.4505
   MetaNetX MNXR69817

71. Phosphatidylserine decarboxylase (n-C18:0) (PSD180), EC 4.1.1.65
   H+ + phosphatidylserine (dioctadecanoyl, n-C18:0) → CO2 + phosphatidylethanolamine (dioctadecanoyl, n-C18:0)  (cytosol)
   Genes: Bacillus_wiedmannii_BAG2X1_2__.RAST.CDS.1247
   MetaNetX MNXR69806

72. 1-octadecanoyl-sn-glycerol 3-phosphate O-acyltransferase (n-C18:0) (AGPAT180), EC 2.3.1.51
   1-octadecanoyl-sn-glycerol 3-phosphate + Octadecanoyl-ACP (n-C18:0ACP) → acyl carrier protein + 1,2-dioctadecanoyl-sn-glycerol 3-phosphate  (cytosol)
   Genes: Bacillus_wiedmannii_BAG2X1_2__.RAST.CDS.5657 or Bacillus_wiedmannii_BAG2X1_2__.RAST.CDS.3644
   MetaNetX MNXR81586

73. Lysophospholipase L1 (2-acylglycerophosphotidate, n-C18:0) (LPLIPAL1A180), EC 3.1.1.5
   1-octadecanoyl-sn-glycerol 3-phosphate + H2O → Glycerol 3-phosphate + H+ + octadecanoate (n-C18:0)  (cytosol)
   Genes: Bacillus_wiedmannii_BAG2X1_2__.RAST.CDS.811 or Bacillus_wiedmannii_BAG2X1_2__.RAST.CDS.4116
   MetaNetX MNXR69336

74. glycerol-3-phosphate acyltransferase (C18:1) (G3PAT181), EC 2.3.1.15
   Glycerol 3-phosphate + cis-octadec-11-enoyl-[acyl-carrier protein] (n-C18:1) → 1-octadec-11-enoyl-sn-glycerol 3-phosphate + acyl carrier protein  (cytosol)
   Genes: Bacillus_wiedmannii_BAG2X1_2__.RAST.CDS.1750 and (Bacillus_wiedmannii_BAG2X1_2__.RAST.CDS.2089 or Bacillus_wiedmannii_BAG2X1_2__.RAST.CDS.4076)
   MetaNetX MNXR82928

75. 1-octadec-7-enoyl-sn-glycerol 3-phosphate O-acyltransferase (n-C18:1) (AGPAT181), EC 2.3.1.51
   1-octadec-11-enoyl-sn-glycerol 3-phosphate + cis-octadec-11-enoyl-[acyl-carrier protein] (n-C18:1) → acyl carrier protein + 1,2-dioctadec-11-enoyl-sn-glycerol 3-phosphate  (cytosol)
   Genes: Bacillus_wiedmannii_BAG2X1_2__.RAST.CDS.5657 or Bacillus_wiedmannii_BAG2X1_2__.RAST.CDS.3644
   MetaNetX MNXR81588

76. CDP-diacylglycerol synthetase (n-C18:1) (DASYN181), EC 2.7.7.41
   CTP + H+ + 1,2-dioctadec-11-enoyl-sn-glycerol 3-phosphate → CDP-1,2-dioctadec-11-enoylglycerol + Diphosphate  (cytosol)
   Genes: Bacillus_wiedmannii_BAG2X1_2__.RAST.CDS.1781
   MetaNetX MNXR68654

77. Phosphatidylglycerol synthase (n-C18:1) (PGSA181), EC 2.7.8.5
   CDP-1,2-dioctadec-11-enoylglycerol + Glycerol 3-phosphate → CMP + H+ + Phosphatidylglycerophosphate (dioctadec-11-enoyl, n-C18:1)  (cytosol)
   Genes: Bacillus_wiedmannii_BAG2X1_2__.RAST.CDS.1837
   MetaNetX MNXR69699

78. phosphatidylglycerol phosphate phosphatase (n-C18:1) (PGPP181), EC 3.1.3.27
   H2O + Phosphatidylglycerophosphate (dioctadec-11-enoyl, n-C18:1) → Phosphatidylglycerol (dioctadec-11-enoyl, n-C18:1) + phosphate  (cytosol)
   Genes: Bacillus_wiedmannii_BAG2X1_2__.RAST.CDS.809 or Bacillus_wiedmannii_BAG2X1_2__.RAST.CDS.4632 or Bacillus_wiedmannii_BAG2X1_2__.RAST.CDS.3581
   MetaNetX MNXR69687

79. Phosphatidylserine syntase (n-C18:1) (PSSA181), EC 2.7.8.8
   CDP-1,2-dioctadec-11-enoylglycerol + L-serine → CMP + H+ + phosphatidylserine (dioctadec-11-enoyl, n-C18:1)  (cytosol)
   Genes: Bacillus_wiedmannii_BAG2X1_2__.RAST.CDS.4505 or Bacillus_wiedmannii_BAG2X1_2__.RAST.CDS.4966
   MetaNetX MNXR69818

80. Phosphatidylserine decarboxylase (n-C18:1) (PSD181), EC 4.1.1.65
   H+ + phosphatidylserine (dioctadec-11-enoyl, n-C18:1) → CO2 + phosphatidylethanolamine (dioctadec-11-enoyl, n-C18:1)  (cytosol)
   Genes: Bacillus_wiedmannii_BAG2X1_2__.RAST.CDS.1247
   MetaNetX MNXR69807

81. Lysophospholipase L1 (2-acylglycerophosphotidate, n-C18:1) (LPLIPAL1A181), EC 3.1.1.5
   1-octadec-11-enoyl-sn-glycerol 3-phosphate + H2O → Glycerol 3-phosphate + H+ + octadecenoate (n-C18:1)  (cytosol)
   Genes: Bacillus_wiedmannii_BAG2X1_2__.RAST.CDS.811 or Bacillus_wiedmannii_BAG2X1_2__.RAST.CDS.4116
   MetaNetX MNXR69337

82. anteisopentadecanoyl-glycerol-3-phosphate O-acyltransferase (G3PATAI15), EC 2.3.1.15
   fa4coa,Anteiso-C15:0 CoA Anteisopentadecanoyl-CoA + Glycerol 3-phosphate + H+ → 1-anteisopentadecanoyl-sn-glycerol 3-phosphate (12-methyl-tetradecanoyl, anteiso-C15) + CoA  (cytosol)
   Genes: Bacillus_wiedmannii_BAG2X1_2__.RAST.CDS.1750 and (Bacillus_wiedmannii_BAG2X1_2__.RAST.CDS.4076 or Bacillus_wiedmannii_BAG2X1_2__.RAST.CDS.2089)
   MetaNetX MNXR28666

83. anteisopentadecanoyl-1-acylglycerol-3-phosphate O-acyltransferase (ACOAAGPATAI15), EC 2.3.1.51
   1-anteisopentadecanoyl-sn-glycerol 3-phosphate (12-methyl-tetradecanoyl, anteiso-C15) + fa4coa,Anteiso-C15:0 CoA Anteisopentadecanoyl-CoA → CoA + H+ + 1,2-dianteisopentadecanoyl-sn-glycerol 3-phosphate (12-methyl-tetradecanoyl, anteiso-C15)  (cytosol)
   Genes: Bacillus_wiedmannii_BAG2X1_2__.RAST.CDS.3644 or Bacillus_wiedmannii_BAG2X1_2__.RAST.CDS.5657
   MetaNetX MNXR28675

84. anteisopentadecanoyl-phosphatidate cytidylyltransferase (DASYNAI15), EC 2.7.7.41
   CTP + H+ + 1,2-dianteisopentadecanoyl-sn-glycerol 3-phosphate (12-methyl-tetradecanoyl, anteiso-C15) → CDP-1,2-dianteisopentadecanoylglycerol (12-methyl-tetradecanoyl, anteiso-C15) + Diphosphate  (cytosol)
   Genes: Bacillus_wiedmannii_BAG2X1_2__.RAST.CDS.1781
   MetaNetX MNXR80505

85. anteisopentadecanoyl-CDPdiacylglycerolsn-glycerol-3-phosphate 3-phosphatidyltransferase (PGSAAI15), EC 2.7.8.5
   CDP-1,2-dianteisopentadecanoylglycerol (12-methyl-tetradecanoyl, anteiso-C15) + Glycerol 3-phosphate → CMP + H+ + Phosphatidylglycerophosphate (12-methyl-tetradecanoyl, anteiso-C15)  (cytosol)
   Genes: Bacillus_wiedmannii_BAG2X1_2__.RAST.CDS.1837
   MetaNetX MNXR28720

86. anteisopentadecanoyl-Phosphatidylglycerophosphate phosphohydrolase (PGPPAI15), EC 3.1.3.27
   H2O + Phosphatidylglycerophosphate (12-methyl-tetradecanoyl, anteiso-C15) → Phosphatidylglycerol (12-methyl-tetradecanoyl, anteiso-C15) + phosphate  (cytosol)
   Genes: Bacillus_wiedmannii_BAG2X1_2__.RAST.CDS.3581 or Bacillus_wiedmannii_BAG2X1_2__.RAST.CDS.4632 or Bacillus_wiedmannii_BAG2X1_2__.RAST.CDS.809
   MetaNetX MNXR28726

87. anteisopentadecanoyl-CDPdiacylglycerol-serine O-phosphatidyltransferase (PSSAAI15), EC 2.7.8.8
   CDP-1,2-dianteisopentadecanoylglycerol (12-methyl-tetradecanoyl, anteiso-C15) + L-serine → CMP + H+ + Phosphatidylserine (12-methyl-tetradecanoyl, anteiso-C15)  (cytosol)
   Genes: Bacillus_wiedmannii_BAG2X1_2__.RAST.CDS.4505 or Bacillus_wiedmannii_BAG2X1_2__.RAST.CDS.4966
   MetaNetX MNXR28687

88. anteisopentadecanoyl-phosphatidylserine decarboxylase (PSDAI15), EC 4.1.1.65
   H+ + Phosphatidylserine (12-methyl-tetradecanoyl, anteiso-C15) → CO2 + Phosphatidylethanolamine (12-methyl-tetradecanoyl, anteiso-C15)  (cytosol)
   Genes: Bacillus_wiedmannii_BAG2X1_2__.RAST.CDS.1247
   MetaNetX MNXR28693

89. anteisoheptadecanoyl-glycerol-3-phosphate O-acyltransferase (G3PATAI17), EC 2.3.1.15
   fa12coa,Anteiso-C17:0 CoA Anteisoheptadecanoyl-CoA + Glycerol 3-phosphate → 1-anteisoheptadecanoyl-sn-glycerol 3-phosphate (14-methyl-hexadecanoyl, anteiso-C17) + CoA  (cytosol)
   Genes: Bacillus_wiedmannii_BAG2X1_2__.RAST.CDS.1750 and (Bacillus_wiedmannii_BAG2X1_2__.RAST.CDS.4076 or Bacillus_wiedmannii_BAG2X1_2__.RAST.CDS.2089)
   MetaNetX MNXR28663

90. anteisoheptadecanoyl-1-acylglycerol-3-phosphate O-acyltransferase (ACOAAGPATAI17), EC 2.3.1.51
   1-anteisoheptadecanoyl-sn-glycerol 3-phosphate (14-methyl-hexadecanoyl, anteiso-C17) + fa12coa,Anteiso-C17:0 CoA Anteisoheptadecanoyl-CoA → CoA + 1,2-dianteisoheptadecanoyl-sn-glycerol 3-phosphate (14-methyl-hexadecanoyl, anteiso-C17)  (cytosol)
   Genes: Bacillus_wiedmannii_BAG2X1_2__.RAST.CDS.5657 or Bacillus_wiedmannii_BAG2X1_2__.RAST.CDS.3644
   MetaNetX MNXR28671

91. anteisoheptadecanoyl-phosphatidate cytidylyltransferase (DASYNAI17), EC 2.7.7.41
   CTP + H+ + 1,2-dianteisoheptadecanoyl-sn-glycerol 3-phosphate (14-methyl-hexadecanoyl, anteiso-C17) → CDP-1,2-dianteisoheptadecanoylglycerol (14-methyl-hexadecanoyl, anteiso-C17) + Diphosphate  (cytosol)
   Genes: Bacillus_wiedmannii_BAG2X1_2__.RAST.CDS.1781
   MetaNetX MNXR80502

92. anteisoheptadecanoyl-CDPdiacylglycerolsn-glycerol-3-phosphate 3-phosphatidyltransferase (PGSAAI17), EC 2.7.8.5
   CDP-1,2-dianteisoheptadecanoylglycerol (14-methyl-hexadecanoyl, anteiso-C17) + Glycerol 3-phosphate → CMP + H+ + Phosphatidylglycerophosphate (14-methyl-hexadecanoyl, anteiso-C17)  (cytosol)
   Genes: Bacillus_wiedmannii_BAG2X1_2__.RAST.CDS.1837
   MetaNetX MNXR28717

93. anteisoheptadecanoyl-Phosphatidylglycerophosphate phosphohydrolase (PGPPAI17), EC 3.1.3.27
   H2O + Phosphatidylglycerophosphate (14-methyl-hexadecanoyl, anteiso-C17) → Phosphatidylglycerol (14-methyl-hexadecanoyl, anteiso-C17) + phosphate  (cytosol)
   Genes: Bacillus_wiedmannii_BAG2X1_2__.RAST.CDS.3581 or Bacillus_wiedmannii_BAG2X1_2__.RAST.CDS.4632 or Bacillus_wiedmannii_BAG2X1_2__.RAST.CDS.809
   MetaNetX MNXR28723

94. anteisoheptadecanoyl-CDPdiacylglycerol-serine O-phosphatidyltransferase (PSSAAI17), EC 2.7.8.8
   CDP-1,2-dianteisoheptadecanoylglycerol (14-methyl-hexadecanoyl, anteiso-C17) + L-serine → CMP + H+ + Phosphatidylserine (14-methyl-hexadecanoyl, anteiso-C17)  (cytosol)
   Genes: Bacillus_wiedmannii_BAG2X1_2__.RAST.CDS.4966 or Bacillus_wiedmannii_BAG2X1_2__.RAST.CDS.4505
   MetaNetX MNXR28684